Trehalose Biosynthesis I (SMP0510556)

Organism: Clostridium clostridioforme CM201
Category: Metabolite Pathway / Metabolic
Propagated by homology from SMP0002100

Summary:
Trehalose is a disaccharide made of two glucose molecules that can be used as a store of energy, as well as water retention and protection from freezing at low temperatures. In this pathway, glucose-6-phosphate from the galactose metabolism pathway combines with uridine diphosphate glucose to form alpha,alpha-trehalose 6-phosphate, as well as uridine 5’-diphosphate and a hydrogen ion as byroducts in a reaction catalyzed by alpha,alpha-trehalose-phosphate synthase [UDP-forming]. Following this, alpha,alpha-trehalose 6-phosphate is converted to alpha,alpha-trehalose following the hydrolytic cleavage of its phosphate group by trehalose-phosphate phosphatase. Alpha,alpha-trehalose can then function as energy stores until it is broken down as a part of the trehalose degradation pathway when needed.